recon3d_qflux (kemplab/FBA-pipeline): Blood group synthesis
Organism: Homo sapiens
48 reactions and 13 genes.

1. UDP-GlcNac:Betagal Beta-1, 3-N-Acetylglucosaminyltransferase 5 (B3GNT51g)
   Galactosyl Glucosyl Ceramide + Uridine-5'-Diphosphate-N-Acetyl-Alpha-D-Glucosamine → H+ + Uridine Diphosphate + Lactotriaosylceramide  (Golgi apparatus)
   Genes: B3GNT5

2. Beta Galactosyltransferase (B3GALTg), EC 2.4.1.86
   Uridine-5'-Diphosphate-D-Galactose + Lactotriaosylceramide → H+ + Uridine Diphosphate + D-Glucosylceramide  (Golgi apparatus)
   Note: general reaction - no gene association get NJ

3. Galactoside 2-Alpha-L-Fucosyltransferase 1 (FUT12g), EC 2.4.1.69
   D-Glucosylceramide + Guanosine-5'-Diphosphate-L-Fucose → H+ + Type Ih Glycolipid + GDP  (Golgi apparatus)
   Genes: FUT1

4. Abo Blood Group (Transferase A, Alpha 1-3-N-Acetylgalactosaminyltransferase (ABO1g), EC 2.6.1.39
   Type Ih Glycolipid + Uridine-5'-Diphosphate-N-Acetyl-D-Galactosamine → H+ + Uridine Diphosphate + Type Ia Glycolipid  (Golgi apparatus)
   Genes: ABO

5. Fucosyltransferase 3 (Galactoside 3 (4)-L-Fucosyltransferase, Lewis Blood Group Included) 1 (FUT33g), EC 2.4.1.65
   Type Ia Glycolipid + Guanosine-5'-Diphosphate-L-Fucose → H+ + GDP + (Gal)2 (GalNac)1 (Glc)1 (GlcNac)1 (LFuc)2 (Cer)1  (Golgi apparatus)
   Genes: FUT3

6. Abo Blood Group (Transferase A, Alpha 1-3-N-Acetylgalactosaminyltransferase (ABO2g)
   Uridine-5'-Diphosphate-D-Galactose + Type Ih Glycolipid → H+ + Uridine Diphosphate + Gal-Alpha1->3(Fuc-Alpha1->2)Gal-Beta1->3GlcNac-Beta1->3LacCer  (Golgi apparatus)
   Genes: ABO

7. Fucosyltransferase 3 (Galactoside 3 (4)-L-Fucosyltransferase, Lewis Blood Group Included) 1 (FUT35g), EC 2.4.1.65
   Gal-Alpha1->3(Fuc-Alpha1->2)Gal-Beta1->3GlcNac-Beta1->3LacCer + Guanosine-5'-Diphosphate-L-Fucose → H+ + GDP + (Gal)3 (Glc)1 (GlcNac)1 (LFuc)2 (Cer)1  (Golgi apparatus)
   Genes: FUT3

8. Fucosyltransferase 3 (Galactoside 3 (4)-L-Fucosyltransferase, Lewis Blood Group Included) 1 (FUT34g), EC 2.4.1.65
   Type Ih Glycolipid + Guanosine-5'-Diphosphate-L-Fucose → H+ + GDP + Leb Glycolipid  (Golgi apparatus)
   Genes: FUT3

9. 3-Galactosyl-N-Acetylglucosaminide 4-Alpha-L-Fucosyltransferase (HMR_8271), EC 2.4.1.65
   Type Ih Glycolipid + Guanosine-5'-Diphosphate-L-Fucose → GDP + Lea Glycolipid  (Golgi apparatus)
   Genes: (FUT3) or (FUT5) or (FUT6)

10. Fucosyltransferase 3 (Galactoside 3 (4)-L-Fucosyltransferase, Lewis Blood Group Included) 1 (FUT31g), EC 2.4.1.65
   D-Glucosylceramide + Guanosine-5'-Diphosphate-L-Fucose → H+ + GDP + Lea Glycolipid  (Golgi apparatus)
   Genes: FUT3

11. St3 Beta-Galactoside Alpha-2, 3-Sialyltransferase 3 (ST3GAL31g), EC 2.4.99.6
   D-Glucosylceramide + Cytidine-5'-Monophosphate-N-Acetyl-Beta-Neuraminate → H+ + Cytidine 5'-Monophosphate + (Gal)3 (Glc)1 (GlcNac)1 (Cer)1  (Golgi apparatus)
   Genes: ST3GAL3

12. Fucosyltransferase 3 (Galactoside 3 (4)-L-Fucosyltransferase, Lewis Blood Group Included) 1 (FUT32g), EC 2.4.1.65
   Guanosine-5'-Diphosphate-L-Fucose + (Gal)3 (Glc)1 (GlcNac)1 (Cer)1 → H+ + GDP + Iv3-A-Neu5Ac,Iii4-A-Fuc-Lc4Cer  (Golgi apparatus)
   Genes: FUT3

13. UDP-GlcNac:Betagal Beta-1, 3-N-Acetylglucosaminyltransferase 3, Golgi Apparatus (B3GNT310g)
   Uridine-5'-Diphosphate-D-Galactose + Lactotriaosylceramide → H+ + Uridine Diphosphate + Lactoneotetraosylceramide  (Golgi apparatus)
   Genes: B3GNT3

14. UDP-GlcNac:Betagal Beta-1, 3-N-Acetylglucosaminyltransferase 1 (B3GNT11g), EC 2.4.1.62
   Uridine-5'-Diphosphate-N-Acetyl-Alpha-D-Glucosamine + Lactoneotetraosylceramide → H+ + Uridine Diphosphate + N-Acetyl-D-Glucosaminyl-1,3-Beta-D-Galactosyl-1,4-N-Acetyl-Beta-D-Glucosaminyl-1,3-Beta-D-Galactosyl-1,4-Beta-D-Glucosylceramide  (Golgi apparatus)
   Genes: B3GNT2

15. UDP-GlcNac:Betagal Beta-1, 3-N-Acetylglucosaminyltransferase 3, Golgi Apparatus (B3GNT312g)
   Uridine-5'-Diphosphate-D-Galactose + N-Acetyl-D-Glucosaminyl-1,3-Beta-D-Galactosyl-1,4-N-Acetyl-Beta-D-Glucosaminyl-1,3-Beta-D-Galactosyl-1,4-Beta-D-Glucosylceramide → H+ + Uridine Diphosphate + Nlc6Cer  (Golgi apparatus)
   Genes: B3GNT3

16. UDP-GlcNac:Betagal Beta-1, 3-N-Acetylglucosaminyltransferase 1 (B3GNT12g), EC 2.4.1.62
   Uridine-5'-Diphosphate-N-Acetyl-Alpha-D-Glucosamine + Nlc6Cer → H+ + Uridine Diphosphate + Nlc7Cer  (Golgi apparatus)
   Genes: B3GNT2

17. UDP-GlcNac:Betagal Beta-1, 3-N-Acetylglucosaminyltransferase 3, Golgi Apparatus (B3GNT315g)
   Uridine-5'-Diphosphate-D-Galactose + Nlc7Cer → H+ + Uridine Diphosphate + Nlc8Cer  (Golgi apparatus)
   Genes: B3GNT3

18. Alpha- (1, 3)-Fucosyltransferase (FUT99g), EC 2.4.1.152
   Nlc8Cer + Guanosine-5'-Diphosphate-L-Fucose → H+ + GDP + (Gal)4 (Glc)1 (GlcNac)3 (LFuc)1 (Cer)1  (Golgi apparatus)
   Genes: FUT9

19. Alpha- (1, 3)-Fucosyltransferase (FUT910g), EC 2.4.1.152
   Guanosine-5'-Diphosphate-L-Fucose + (Gal)4 (Glc)1 (GlcNac)3 (LFuc)1 (Cer)1 → H+ + GDP + (Gal)4 (Glc)1 (GlcNac)3 (LFuc)2 (Cer)1  (Golgi apparatus)
   Genes: FUT9

20. Alpha- (1, 3)-Fucosyltransferase (FUT911g), EC 2.4.1.152
   Guanosine-5'-Diphosphate-L-Fucose + (Gal)4 (Glc)1 (GlcNac)3 (LFuc)2 (Cer)1 → H+ + GDP + (Gal)4 (Glc)1 (GlcNac)3 (LFuc)3 (Cer)1  (Golgi apparatus)
   Genes: FUT9

21. Galactoside 2-Alpha-L-Fucosyltransferase 1 (FUT16g), EC 2.4.1.69
   Nlc6Cer + Guanosine-5'-Diphosphate-L-Fucose → H+ + Vi2Fuc-Nlc6 + GDP  (Golgi apparatus)
   Genes: FUT1

22. Abo Blood Group (Transferase A, Alpha 1-3-N-Acetylgalactosaminyltransferase (ABO6g)
   Uridine-5'-Diphosphate-N-Acetyl-D-Galactosamine + Vi2Fuc-Nlc6 → H+ + Uridine Diphosphate + (Gal)3 (GalNac)1 (Glc)1 (GlcNac)2 (LFuc)1 (Cer)1  (Golgi apparatus)
   Genes: ABO

23. UDP-GlcNac:Betagal Beta-1, 3-N-Acetylglucosaminyltransferase 3, Golgi Apparatus (B3GNT313g)
   Uridine-5'-Diphosphate-D-Galactose + (Gal)3 (GalNac)1 (Glc)1 (GlcNac)2 (LFuc)1 (Cer)1 → H+ + Uridine Diphosphate + (Gal)4 (GalNac)1 (Glc)1 (GlcNac)2 (LFuc)1 (Cer)1  (Golgi apparatus)
   Genes: B3GNT3

24. Galactoside 2-Alpha-L-Fucosyltransferase 1 (FUT17g), EC 2.4.1.69
   (Gal)4 (GalNac)1 (Glc)1 (GlcNac)2 (LFuc)1 (Cer)1 + Guanosine-5'-Diphosphate-L-Fucose → H+ + (Gal)4 (GalNac)1 (Glc)1 (GlcNac)2 (LFuc)2 (Cer)1 + GDP  (Golgi apparatus)
   Genes: FUT1

25. Abo Blood Group (Transferase A, Alpha 1-3-N-Acetylgalactosaminyltransferase (ABO7g)
   Uridine-5'-Diphosphate-N-Acetyl-D-Galactosamine + (Gal)4 (GalNac)1 (Glc)1 (GlcNac)2 (LFuc)2 (Cer)1 → H+ + Uridine Diphosphate + Type Iiiab  (Golgi apparatus)
   Genes: ABO

26. Abo Blood Group (Transferase A, Alpha 1-3-N-Acetylgalactosaminyltransferase (ABO8g)
   Uridine-5'-Diphosphate-D-Galactose + Vi2Fuc-Nlc6 → H+ + Uridine Diphosphate + (Gal)4 (Glc)1 (GlcNac)2 (LFuc)1 (Cer)1  (Golgi apparatus)
   Genes: ABO

27. Alpha- (1, 3)-Fucosyltransferase (FUT94g), EC 2.4.1.152
   Vi2Fuc-Nlc6 + Guanosine-5'-Diphosphate-L-Fucose → H+ + GDP + (Gal)3 (Glc)1 (GlcNac)2 (LFuc)2 (Cer)1  (Golgi apparatus)
   Genes: FUT9

28. Alpha- (1, 3)-Fucosyltransferase (FUT95g), EC 2.4.1.152
   Guanosine-5'-Diphosphate-L-Fucose + (Gal)3 (Glc)1 (GlcNac)2 (LFuc)2 (Cer)1 → H+ + GDP + (Gal)3 (Glc)1 (GlcNac)2 (LFuc)3 (Cer)1  (Golgi apparatus)
   Genes: FUT9

29. Alpha- (1, 3)-Fucosyltransferase (FUT96g), EC 2.4.1.152
   Nlc6Cer + Guanosine-5'-Diphosphate-L-Fucose → H+ + GDP + V3Fuc-Nlc6Cer  (Golgi apparatus)
   Genes: FUT9

30. Alpha- (1, 3)-Fucosyltransferase (FUT97g), EC 2.4.1.152
   Guanosine-5'-Diphosphate-L-Fucose + V3Fuc-Nlc6Cer → H+ + GDP + V3Fuc,Iii3Fuc-Nlc6Cer  (Golgi apparatus)
   Genes: FUT9

31. Alpha- (1, 3)-Fucosyltransferase (FUT98g), EC 2.4.1.152
   Nlc6Cer + Guanosine-5'-Diphosphate-L-Fucose → H+ + GDP + Iii3Fuc-Nlc6Cer  (Golgi apparatus)
   Genes: FUT9

32. N-Acetyllactosaminide Beta-1, 6-N-Acetylglucosaminyl-Transferase (GCNTg), EC 2.4.1.150
   Uridine-5'-Diphosphate-N-Acetyl-Alpha-D-Glucosamine + Nlc6Cer → H+ + Uridine Diphosphate + (Gal)3 (Glc)1 (Glcnac)3 (Cer)1  (Golgi apparatus)
   Genes: GCNT2

33. UDP-GlcNac:Betagal Beta-1, 3-N-Acetylglucosaminyltransferase 3, Golgi Apparatus (B3GNT314g)
   Uridine-5'-Diphosphate-D-Galactose + (Gal)3 (Glc)1 (Glcnac)3 (Cer)1 → H+ + Uridine Diphosphate + I-Antigen  (Golgi apparatus)
   Genes: B3GNT3

34. Galactoside 2-Alpha-L-Fucosyltransferase 1 (FUT18g), EC 2.4.1.69
   I-Antigen + 2 Guanosine-5'-Diphosphate-L-Fucose → 2 H+ + (Gal)4 (Glc)1 (GlcNac)3 (LFuc)2 (Cer)1 + 2 GDP  (Golgi apparatus)
   Genes: FUT1

35. Abo Blood Group (Transferase A, Alpha 1-3-N-Acetylgalactosaminyltransferase (ABO9g)
   2 Uridine-5'-Diphosphate-D-Galactose + (Gal)4 (Glc)1 (GlcNac)3 (LFuc)2 (Cer)1 → 2 H+ + 2 Uridine Diphosphate + (Gal)6 (Glc)1 (GlcNac)3 (LFuc)2 (Cer)1  (Golgi apparatus)
   Genes: ABO

36. Type 2 Lactosamine Alpha-2, 3-Sialyltransferase (ST3GAL62g), EC 2.6.1.44
   Nlc6Cer + Cytidine-5'-Monophosphate-N-Acetyl-Beta-Neuraminate → H+ + Vi3Neuac-Nlc6Cer + Cytidine 5'-Monophosphate  (Golgi apparatus)
   Genes: ST3GAL6

37. Galactoside 2-Alpha-L-Fucosyltransferase 1 (FUT14g), EC 2.4.1.69
   Lactoneotetraosylceramide + Guanosine-5'-Diphosphate-L-Fucose → H+ + Type Iih Glycolipid + GDP  (Golgi apparatus)
   Genes: FUT1

38. Abo Blood Group (Transferase A, Alpha 1-3-N-Acetylgalactosaminyltransferase (ABO3g)
   Uridine-5'-Diphosphate-D-Galactose + Type Iih Glycolipid → H+ + Uridine Diphosphate + (Gal)3 (Glc)1 (GlcNac)1 (LFuc)1 (Cer)1  (Golgi apparatus)
   Genes: ABO

39. Abo Blood Group (Transferase A, Alpha 1-3-N-Acetylgalactosaminyltransferase (ABO4g)
   Uridine-5'-Diphosphate-N-Acetyl-D-Galactosamine + Type Iih Glycolipid → H+ + Uridine Diphosphate + (Gal)2 (GalNac)1 (Glc)1 (GlcNac)1 (LFuc)1 (Cer)1  (Golgi apparatus)
   Genes: ABO

40. UDP-GlcNac:Betagal Beta-1, 3-N-Acetylglucosaminyltransferase 3, Golgi Apparatus (B3GNT311g), EC 2.4.1.86
   Uridine-5'-Diphosphate-D-Galactose + (Gal)2 (GalNac)1 (Glc)1 (GlcNac)1 (LFuc)1 (Cer)1 → H+ + Uridine Diphosphate + (Gal)3 (GalNac)1 (Glc)1 (GlcNac)1 (LFuc)1 (Cer)1  (Golgi apparatus)
   Genes: B3GNT3

41. Galactoside 2-Alpha-L-Fucosyltransferase 1 (FUT15g), EC 2.4.1.69
   (Gal)3 (GalNac)1 (Glc)1 (GlcNac)1 (LFuc)1 (Cer)1 + Guanosine-5'-Diphosphate-L-Fucose → H+ + Type Iiih Glycolipid + GDP  (Golgi apparatus)
   Genes: FUT1

42. Abo Blood Group (Transferase A, Alpha 1-3-N-Acetylgalactosaminyltransferase (ABO5g)
   Uridine-5'-Diphosphate-N-Acetyl-D-Galactosamine + Type Iiih Glycolipid → H+ + Uridine Diphosphate + Type Iiia Glycolipid  (Golgi apparatus)
   Genes: ABO

43. Alpha- (1, 3)-Fucosyltransferase (FUT93g), EC 2.4.1.152
   Type Iih Glycolipid + Guanosine-5'-Diphosphate-L-Fucose → H+ + GDP + Ley Glycolipid  (Golgi apparatus)
   Genes: FUT9

44. HMR 8287 (HMR_8287), EC 2.4.1.-
   Type Iih Glycolipid + Guanosine-5'-Diphosphate-L-Fucose → GDP + Lea Glycolipid  (Golgi apparatus)
   Genes: FUT9

45. Alpha- (1, 3)-Fucosyltransferase (FUT91g), EC 2.4.1.152
   Lactoneotetraosylceramide + Guanosine-5'-Diphosphate-L-Fucose → H+ + GDP + Lacto-N-Fucopentaosyl Iii Ceramide  (Golgi apparatus)
   Genes: FUT9

46. Type 2 Lactosamine Alpha-2, 3-Sialyltransferase (ST3GAL61g), EC 1.1.1.153
   Lactoneotetraosylceramide + Cytidine-5'-Monophosphate-N-Acetyl-Beta-Neuraminate → H+ + Cytidine 5'-Monophosphate + Alpha-N-Acetylneuraminyl-2,3-Beta-D-Galactosyl-1,4-N-Acetyl-Beta-D-Glucosaminyl-1,3-Beta-D-Galactosyl-1,4-D-Glucosylceramide  (Golgi apparatus)
   Genes: ST3GAL6

47. Alpha- (1, 3)-Fucosyltransferase (FUT92g), EC 2.4.1.152
   Guanosine-5'-Diphosphate-L-Fucose + Alpha-N-Acetylneuraminyl-2,3-Beta-D-Galactosyl-1,4-N-Acetyl-Beta-D-Glucosaminyl-1,3-Beta-D-Galactosyl-1,4-D-Glucosylceramide → H+ + GDP + Iv3-A-Neuac,Iii3-A-Fuc-Nlc4Cer  (Golgi apparatus)
   Genes: FUT9

48. Alpha-2, 8-Sialyltransferase 8E (ST8SIA56g), EC 2.4.99.8
   Cytidine-5'-Monophosphate-N-Acetyl-Beta-Neuraminate + Alpha-N-Acetylneuraminyl-2,3-Beta-D-Galactosyl-1,4-N-Acetyl-Beta-D-Glucosaminyl-1,3-Beta-D-Galactosyl-1,4-D-Glucosylceramide → H+ + 3',8'-LD1 + Cytidine 5'-Monophosphate  (Golgi apparatus)
   Genes: ST8SIA5